One subsystem of Path2Models BMID000000142590, a genome-scale metabolic model of Corynebacterium pseudotuberculosis 31: 25 reactions and 26 genes.
The model assigns no subsystems; reactions are grouped by the KEGG pathway of their KEGG reaction, so a group may be only a fragment of its pathway. Arrows are two-way because the pipeline did not curate directions.

1. L-serine hydro-lyase (adding homocysteine; L-cystathionine-forming), EC 4.2.1.22
   H2O + L-cystathionine dizwitterion <-> homocysteine zwitterion + L-serine  (intracellular)
   Genes: Cp31_0626

2. Trimethylaminoacetate:L-homosysteine S-methyltransferase, EC 2.1.1.5
   homocysteine zwitterion + betaine <-> N,N-dimethylglycine zwitterion + L-methionine zwitterion  (intracellular)
   Genes: Cp31_1057

3. O-phospho-L-serine phosphohydrolase, EC 3.1.3.2, 3.1.3.26, 3.1.3.3, 3.1.3.8
   H2O + O-phospho-L-serine <-> L-serine + phosphate  (intracellular)
   Genes: Cp31_1661

4. 5,10-Methylenetetrahydrofolate:glycine hydroxymethyltransferase, EC 2.1.2.1
   (6R)-5,10-methylenetetrahydrofolate + H2O + glycine <-> L-serine + (6S)-5,6,7,8-tetrahydrofolate  (intracellular)
   Genes: Cp31_0734 or Cp31_1459

5. L-serine ammonia-lyase, EC 4.2.1.13, 4.3.1.15, 4.3.1.17, 4.3.1.19
   NH4(+) + pyruvate <-> L-serine  (intracellular)
   Genes: Cp31_0372 or Cp31_1167 or Cp31_1393

6. L-serine hydro-lyase [adding 1-C-(indol-3-yl)glycerol 3-phosphate; L-tryptophan and glyceraldehyde-3-phosphate-forming], EC 4.2.1.20
   H2O + D-glyceraldehyde 3-phosphate + L-tryptophan zwitterion <-> L-serine + (1S,2R)-1-C-(indol-3-yl)glycerol 3-phosphate(2-)  (intracellular)
   Genes: Cp31_2086 or Cp31_2087

7. L-serine hydro-lyase (adding hydrogen sulfide, L-cysteine-forming), EC 4.2.1.22, 4.4.1.1
   H2O + L-cysteine zwitterion <-> H(+) + L-serine + hydrogen sulfide  (intracellular)
   Genes: Cp31_0626

8. L-Serine:glyoxylate aminotransferase, EC 2.6.1.45
   L-serine + glyoxylate <-> glycine + 3-hydroxypyruvate  (intracellular)
   Genes: Cp31_0734

9. glycine:lipoylprotein oxidoreductase (decarboxylating and acceptor-aminomethylating), EC 1.4.4.2
   CO(2) + S(8)-aminomethyldihydrolipoylprotein <-> glycine + lipoylprotein  (intracellular)
   Genes: Cp31_1458

10. dihydrolipoylprotein:NAD+ oxidoreductase, EC 1.8.1.4
   H(+) + NADH(2-) + lipoylprotein <-> dihydrolipoylprotein + NAD(+)  (intracellular)
   Genes: Cp31_0248 or Cp31_0486

11. S-aminomethyldihydrolipoylprotein:(6S)-tetrahydrofolate aminomethyltransferase (ammonia-forming), EC 2.1.2.10
   NH4(+) + dihydrolipoylprotein + (6R)-5,10-methylenetetrahydrofolate <-> (6S)-5,6,7,8-tetrahydrofolate + S(8)-aminomethyldihydrolipoylprotein  (intracellular)
   Genes: Cp31_1459 or Cp31_0734

12. 3-Phospho-D-glycerate:NAD+ 2-oxidoreductase, EC 1.1.1.95
   H(+) + NADH(2-) + 3-phospho-hydroxypyruvate <-> 3-phospho-D-glycerate + NAD(+)  (intracellular)
   Genes: Cp31_0906

13. 2-Phospho-D-glycerate 2,3-phosphomutase, EC 5.4.2.1, 5.4.2.4
   3-phospho-D-glycerate <-> 2-phospho-D-glycerate  (intracellular)
   Genes: Cp31_0266 or Cp31_1485 or Cp31_1573 or Cp31_1972

14. ATP:(R)-glycerate 3-phosphotransferase, EC 2.7.1.31
   H(+) + 3-phospho-D-glycerate + ADP <-> D-glycerate + ATP  (intracellular)
   Genes: Cp31_1360

15. L-Homoserine:NAD+ oxidoreductase, EC 1.1.1.3
   H(+) + NADH(2-) + L-aspartate 4-semialdehyde <-> L-homoserine zwitterion + NAD(+)  (intracellular)
   Genes: Cp31_0841

16. ATP:L-homoserine O-phosphotransferase, EC 2.7.1.39
   H(+) + O-phosphonato-L-homoserine(2-) + ADP <-> ATP + L-homoserine zwitterion  (intracellular)
   Genes: Cp31_0842

17. L-homoserine:NADP+ oxidoreductase, EC 1.1.1.3
   H(+) + L-aspartate 4-semialdehyde + NADPH <-> L-homoserine zwitterion + NADP(+)  (intracellular)
   Genes: Cp31_0841

18. L-Aspartate-4-semialdehyde:NADP+ oxidoreductase (phosphorylating), EC 1.2.1.11
   H(+) + 4-phosphonato-L-aspartic acid(2-) + NADPH <-> L-aspartate 4-semialdehyde + NADP(+) + phosphate  (intracellular)
   Genes: Cp31_0185

19. R08558, EC 1.1.1.-, 1.1.1.1
   H(+) + betaine aldehyde + NADPH <-> NADP(+) + choline  (intracellular)
   Genes: Cp31_1777

20. choline:acceptor 1-oxidoreductase, EC 1.1.99.1
   choline + an oxidized electron acceptor <-> AH2 + betaine aldehyde  (intracellular)
   Genes: Cp31_1777

21. R08557, EC 1.1.1.-, 1.1.1.1, 1.1.99.1
   H(+) + NADH(2-) + betaine aldehyde <-> NAD(+) + choline  (intracellular)
   Genes: Cp31_1777

22. ATP:L-aspartate 4-phosphotransferase, EC 2.7.2.4
   ATP + L-aspartate(1-) <-> 4-phosphonato-L-aspartic acid(2-) + ADP  (intracellular)
   Genes: Cp31_0184

23. 3-Phosphoserine:2-oxoglutarate aminotransferase, EC 2.6.1.52
   2-oxoglutarate + O-phospho-L-serine <-> 3-phospho-hydroxypyruvate + L-glutamate  (intracellular)
   Genes: Cp31_0611

24. L-threonine ammonia-lyase (2-oxobutanoate-forming), EC 4.3.1.19
   NH4(+) + 2-oxobutanoate <-> L-threonine zwitterion  (intracellular)
   Genes: Cp31_1393

25. O-phospho-L-homoserine phosphate-lyase (adding water;L-threonine-forming), EC 4.2.3.1, 4.2.99.2
   O-phosphonato-L-homoserine(2-) + H2O <-> L-threonine zwitterion + phosphate  (intracellular)
   Genes: Cp31_1475

Subsystem: Glycine, serine and threonine metabolism